AGORA2 Helicobacter pylori Hp P 15b: Vitamin B2 metabolism
Organism: Helicobacter pylori Hp P 15b
11 reactions and 11 genes.
Reactions are grouped by the subsystem they have in other AGORA2 strains.

- D-ribulose 5-phosphate(2-) → 3,4-dihydroxy-2-butanone 4-phosphate + Formate + proton in the cytoplasm. 3,4-Dihydroxy-2-butanone-4-phosphate synthase (EC 4.1.99.12), encoded by 992108.3.1368_6.peg.
- 4-(1-D-Ribitylamino)-5-aminouracil + 3,4-dihydroxy-2-butanone 4-phosphate → 6,7-Dimethyl-8-(1-D-ribityl)lumazine + 2 Water + hydrogenphosphate in the cytoplasm. riboflavin synthase (EC 2.5.1.9), encoded by 992108.3.218_8.peg.
- 2 6,7-Dimethyl-8-(1-D-ribityl)lumazine → 4-(1-D-Ribitylamino)-5-aminouracil + Riboflavin in the cytoplasm. riboflavin synthase (EC 2.5.1.9), encoded by 992108.3.199_10.peg.
- ATP + Riboflavin → ADP + FMN + proton in the cytoplasm. Riboflavin Kinase (EC 2.7.1.26), encoded by 992108.3.973_17_19.peg.
- ATP + FMN + proton → Flavin adenine dinucleotide oxidized + Diphosphate in the cytoplasm. FMN Adenylyltransferase (EC 2.7.7.2), encoded by 992108.3.973_17_19.peg.
- 2,5-Diamino-6-(ribosylamino)-4-(3H)-pyrimidinone 5-phosphate + Water + proton → 5-Amino-6-(5-phosphoribosylamino)uracil + Ammonium in the cytoplasm. diaminohydroxyphosphoribosylaminopryrimidine deaminase (25drapp) (EC 3.5.4.26), encoded by 992108.3.112_2_5.peg.
- 5-Amino-6-(5-phosphoribosylamino)uracil + proton + Nicotinamide adenine dinucleotide phosphate - reduced → 5-Amino-6-(5-phosphoribitylamino)uracil + Nicotinamide adenine dinucleotide phosphate in the cytoplasm. 5-amino-6-(5-phosphoribosylamino)uracil reductase (EC 1.1.1.193), encoded by 992108.3.112_2_5.peg.
- 4 Fe2+ + 4 proton + O2 → 4 Fe3+ + 2 Water in the cytoplasm. Ferroxidase (EC 1.16.3.1), encoded by AYS16_RS04175.
- GTP + 3 Water → 2,5-Diamino-6-hydroxy-4-(5-phosphoribosylamino)-pyrimidine + Formate + 2 proton + Diphosphate in the cytoplasm. GTP cyclohydrolase II (EC 3.5.4.25), encoded by 992108.3."1366.peg or 992108.3.1368_6".peg.
- 2,5-Diamino-6-hydroxy-4-(5-phosphoribosylamino)-pyrimidine + Water + proton → 5-Amino-6-(5-phosphoribosylamino)uracil + Ammonium in the cytoplasm. diaminohydroxyphosphoribosylaminopyrimidine deaminase (EC 3.5.4.26), encoded by (AYS16_RS00505 or WP_000852781.1) and AYS16_RS00505.
- ATP + GTP → AMP + Guanosine 3-diphosphate 5-triphosphate + proton in the cytoplasm. GTP diphosphokinase (EC 2.7.6.5), encoded by AYS16_RS06535.

Genes: 992108.3.112_2_5.peg, 992108.3.1368_6.peg, AYS16_RS00505, WP_000852781.1, AYS16_RS04175, 992108.3.973_17_19.peg, 992108.3."1366.peg, 992108.3.1368_6".peg, AYS16_RS06535, 992108.3.218_8.peg, 992108.3.199_10.peg